Tepidimicrobiaceae_MAG_02__testmultiplegenomes_RAST_fbamodel_SEED_model (TheMEMOLab/SalmonMicrobialGenomeAtlas_SMGA): Thiamine metabolism
Organism: an organism or community that the file does not name
7 reactions and 5 genes.
The model file names no subsystems; reactions are grouped by the subsystem or pathway that their identifiers have in BiGG, VMH, KEGG or MetaCyc, so a group may be only a fragment of its pathway.

- ATP + Toxopyrimidine -> ADP + H+ + 4-Amino-5-phosphomethyl-2-methylpyrimidine in the cytosol_0. ATP:4-amino-5-hydroxymethyl-2-methylpyrimidine 5-phosphotransferase (EC 2.7.1.49), encoded by Tepidimicrobiaceae_MAG_02__testmultiplegenomes.RAST.CDS.938.
- ATP + H+ + 4-Amino-5-phosphomethyl-2-methylpyrimidine -> ADP + 4-Amino-2-methyl-5-diphosphomethylpyrimidine in the cytosol_0. ATP:4-amino-2-methyl-5-phosphomethylpyrimidine phosphotransferase (EC 2.7.4.7), encoded by Tepidimicrobiaceae_MAG_02__testmultiplegenomes.RAST.CDS.938.
- 4-Methyl-5--2-phosphoethyl-thiazole + 4-Amino-2-methyl-5-diphosphomethylpyrimidine -> PPi + Thiamine phosphate in the cytosol_0. 2 methyl 4 amino 5 hydroxymethylpyrimidine diphosphate 4 methyl 5 2 phosphoethyl thiazole 2 methyl 4 aminopyridine 5 methenyltransferase (EC 2.5.1.3), encoded by Tepidimicrobiaceae_MAG_02__testmultiplegenomes.RAST.CDS.939.
- 2 H+ + 4-Amino-2-methyl-5-diphosphomethylpyrimidine + 2-(2-Carboxy-4-methylthiazol-5-yl)ethyl phosphate -> CO2 + PPi + Thiamine phosphate in the cytosol_0. thiamine phosphate diphosphorylase (EC 2.5.1.3), encoded by Tepidimicrobiaceae_MAG_02__testmultiplegenomes.RAST.CDS.939.
- ATP + Thiamin -> AMP + TPP + H+ in the cytosol_0. ATP thiamine diphosphotransferase (EC 2.7.6.2), encoded by Tepidimicrobiaceae_MAG_02__testmultiplegenomes.RAST.CDS.2600.
- ATP + 4-Methyl-5--2-hydroxyethyl-thiazole -> ADP + H+ + 4-Methyl-5--2-phosphoethyl-thiazole in the cytosol_0. ATP:4-methyl-5-(2-hydroxyethyl)-thiazole 2-phosphotransferase (EC 2.7.1.50), encoded by Tepidimicrobiaceae_MAG_02__testmultiplegenomes.RAST.CDS.1438 or Tepidimicrobiaceae_MAG_02__testmultiplegenomes.RAST.CDS.940.
- H+ + Glyceraldehyde3-phosphate + Pyruvate -> CO2 + 1-deoxy-D-xylulose5-phosphate in the cytosol_0. 1-Deoxy-D-xylulose-5-phosphate pyruvate-lyase (carboxylating) (EC 2.2.1.7), encoded by unknown gene.

Genes: Tepidimicrobiaceae_MAG_02__testmultiplegenomes.RAST.CDS.939, Tepidimicrobiaceae_MAG_02__testmultiplegenomes.RAST.CDS.938, Tepidimicrobiaceae_MAG_02__testmultiplegenomes.RAST.CDS.2600, Tepidimicrobiaceae_MAG_02__testmultiplegenomes.RAST.CDS.1438, Tepidimicrobiaceae_MAG_02__testmultiplegenomes.RAST.CDS.940